Membrane Lipid Metabolism in an organism or community that the file does not name
Subsystem of E. coli iJR904 (bioasp/meneco-pp), a genome-scale metabolic model of an organism or community that the file does not name. It holds 33 reactions.
The model file names no subsystems; reactions are grouped by the subsystem or pathway that their identifiers have in BiGG, VMH, KEGG or MetaCyc, so a group may be only a fragment of its pathway.

- 3oodcoa + CoA <=> Palmitoyl-CoA (n-C16:0CoA) + Acetyl-CoA in the cytosol. Acetyl-CoA acyltransferase (hexadecanoyl-CoA), (r), no gene assigned.
- 2 Acetyl-CoA <=> CoA + Acetoacetyl-CoA in the cytosol. Acetyl-CoA C-acetyltransferase (EC 2.3.1.9), no gene assigned.
- Acetoacetyl-CoA + H+ + NADH <=> NAD+ + (S)-3-Hydroxybutanoyl-CoA in the cytosol. 3-hydroxyacyl-CoA dehydrogenase (acetoacetyl-CoA) (EC 1.1.1.35), no gene assigned.
- (S)-3-Hydroxybutanoyl-CoA <=> H2O + Crotonoyl-CoA in the cytosol. 3-hydroxyacyl-CoA dehydratase (3-hydroxybutanoyl-CoA) (EC 4.2.1.150, 4.2.1.17, 4.2.1.55), no gene assigned.
- Butanoyl-CoA + FAD <=> FADH2 + Crotonoyl-CoA in the cytosol. Acyl-CoA dehydrogenase (butanoyl-CoA) (EC 1.3.3.6, 1.3.8.1, 1.3.8.7), no gene assigned.
- Acetyl-CoA + Butanoyl-CoA <=> CoA + 3-Oxohexanoyl-CoA in the cytosol. Acetyl-CoA C-acyltransferase (butanoyl-CoA) (r) (EC 2.3.1.16, 2.3.1.9), no gene assigned.
- 3-Oxohexanoyl-CoA + H+ + NADH <=> NAD+ + (S)-3-Hydroxyhexanoyl-CoA in the cytosol. 3-hydroxyacyl-CoA dehydrogenase (3-oxohexanoyl-CoA) (EC 1.1.1.211, 1.1.1.35), no gene assigned.
- (S)-3-Hydroxyhexanoyl-CoA <=> H2O + Trans-Hex-2-enoyl-CoA in the cytosol. 3-hydroxyacyl-CoA dehydratase (3-hydroxyhexanoyl-CoA) (EC 4.2.1.17, 4.2.1.74), no gene assigned.
- FAD + Hexanoyl-CoA (n-C6:0CoA) <=> FADH2 + Trans-Hex-2-enoyl-CoA in the cytosol. Acyl-CoA dehydrogenase (hexanoyl-CoA) (EC 1.3.99.3), no gene assigned.
- Acetyl-CoA + Hexanoyl-CoA (n-C6:0CoA) <=> 3-Oxooctanoyl-CoA + CoA in the cytosol. Acetyl-CoA C-acyltransferase (hexanoyl-CoA) (r) (EC 2.3.1.9), no gene assigned.
- 3-Oxooctanoyl-CoA + H+ + NADH <=> NAD+ + (S)-3-Hydroxyoctanoyl-CoA in the cytosol. 3-hydroxyacyl-CoA dehydrogenase (3-oxooctanoyl-CoA) (EC 1.1.1.211, 1.1.1.35), no gene assigned.
- (S)-3-Hydroxyoctanoyl-CoA <=> Trans-Oct-2-enoyl-CoA + H2O in the cytosol. 3-hydroxyacyl-CoA dehydratase (3-hydroxyoctanoyl-CoA) (EC 4.2.1.17, 4.2.1.74), no gene assigned.
- Acetyl-CoA + Decanoyl-CoA (n-C10:0CoA) <=> 3-Oxododecanoyl-CoA + CoA in the cytosol. Acetyl-CoA C-acyltransferase (decanoyl-CoA) (r) (EC 2.3.1.9), no gene assigned.
- 3-Oxododecanoyl-CoA + H+ + NADH <=> NAD+ + (S)-3-Hydroxydodecanoyl-CoA in the cytosol. 3-hydroxyacyl-CoA dehydrogenase (3-oxododecanoyl-CoA) (EC 1.1.1.211, 1.1.1.35), no gene assigned.
- (S)-3-Hydroxydodecanoyl-CoA <=> H2O + Trans-Dodec-2-enoyl-CoA in the cytosol. 3-hydroxyacyl-CoA dehydratase (3-hydroxydodecanoyl-CoA) (EC 4.2.1.17, 4.2.1.74), no gene assigned.
- Acetyl-CoA + Dodecanoyl-CoA (n-C12:0CoA) <=> 3-Oxotetradecanoyl-CoA + CoA in the cytosol. Acetyl-CoA C-acyltransferase (dodecanoyl-CoA) (r) (EC 2.3.1.16, 2.3.1.9), no gene assigned.
- Acetyl-CoA + ATP C10H12N5O13P3 + Bicarbonate => ADP C10H12N5O10P2 + Malonyl CoA C24H33N7O19P3S + H+ + Phosphate in the cytosol. Acetyl-CoA carboxylase (EC 6.4.1.2), no gene assigned.
- ACP + Malonyl CoA C24H33N7O19P3S <=> Malonyl-[acyl-carrier protein] + CoA in the cytosol. Malonyl-CoA-ACP transacylase (EC 2.3.1.-, 2.3.1.0, 2.3.1.39), no gene assigned.
- Acetyl-ACP + H+ + Malonyl-[acyl-carrier protein] => CO2 + ACP + Acetoacetyl-ACP in the cytosol. Beta-ketoacyl-ACP synthase (EC 2.3.1.-, 2.3.1.179, 2.3.1.180), no gene assigned.
- ACP + Acetyl-CoA <=> Acetyl-ACP + CoA in the cytosol. Acetyl-CoA ACP transacylase (EC 2.3.1.-, 2.3.1.179, 2.3.1.180), no gene assigned.
- Acetyl-CoA + H+ + Malonyl-[acyl-carrier protein] => CO2 + CoA + Acetoacetyl-ACP in the cytosol. Beta-ketoacyl-ACP synthase (2) (EC 2.3.1.180), no gene assigned.
- H+ + Malonyl-[acyl-carrier protein] => CO2 + Acetyl-ACP in the cytosol. Malonyl-ACP decarboxylase (EC 2.3.1, 4.1.1.87), no gene assigned.
- FAD + Palmitoyl-CoA (n-C16:0CoA) <=> FADH2 + Trans-Hexadec-2-enoyl-CoA in the cytosol. Acyl-CoA dehydrogenase (hexadecanoyl-CoA) (EC 1.3.3.6, 1.3.8.7, 1.3.8.8), no gene assigned.
- Hexadecenoyl-CoA (n-C16:1CoA) <=> Trans-Hexadec-2-enoyl-CoA in the cytosol. 3-cis-2-trans-enoyl-CoA isomerase (EC 5.3.3.8), no gene assigned.
- (S)-3-Hydroxyhexadecanoyl-CoA <=> Trans-Hexadec-2-enoyl-CoA + H2O in the cytosol. 3-hydroxyacyl-CoA dehydratase (3-hydroxyhexadecanoyl-CoA) (EC 4.2.1.17, 4.2.1.74), no gene assigned.
- FAD + Tetradecanoyl-CoA (n-C14:0CoA) <=> FADH2 + Trans-Tetradec-2-enoyl-CoA in the cytosol. Acyl-CoA dehydrogenase (tetradecanoyl-CoA) (EC 1.3.3.6, 1.3.8.7, 1.3.8.8), no gene assigned.
- Tetradecenoyl-CoA (n-C14:1CoA) <=> Trans-Tetradec-2-enoyl-CoA in the cytosol. 3-cis-2-trans-enoyl-CoA isomerase (EC 5.3.3.8), no gene assigned.
- (S)-3-Hydroxytetradecanoyl-CoA <=> H2O + Trans-Tetradec-2-enoyl-CoA in the cytosol. 3-hydroxyacyl-CoA dehydratase (3-hydroxytetradecanoyl-CoA) (EC 4.2.1.17, 4.2.1.74), no gene assigned.
- Octadecenoyl-CoA (n-C18:1CoA) <=> Trans-Octadec-2-enoyl-CoA in the cytosol. 3-cis-2-trans-enoyl-CoA isomerase (EC 5.3.3.8), no gene assigned.
- (S)-3-Hydroxyoctadecanoyl-CoA <=> Trans-Octadec-2-enoyl-CoA + H2O in the cytosol. 3-hydroxyacyl-CoA dehydratase (3-hydroxyoctadecanoyl-CoA) (EC 4.2.1.134, 4.2.1.17), no gene assigned.
- 3-Oxodecanoyl-CoA + H+ + NADH <=> NAD+ + (S)-3-Hydroxydecanoyl-CoA in the cytosol. 3-hydroxyacyl-CoA dehydrogenase (3-oxodecanoyl-CoA) (EC 1.1.1.211, 1.1.1.35), no gene assigned.
- (S)-3-Hydroxydecanoyl-CoA <=> H2O + Trans-Dec-2-enoyl-CoA in the cytosol. 3-hydroxyacyl-CoA dehydratase (3-hydroxydecanoyl-CoA) (EC 4.2.1.17, 4.2.1.74), no gene assigned.
- 3-Oxohexadecanoyl-CoA + H+ + NADH <=> (S)-3-Hydroxyhexadecanoyl-CoA + NAD+ in the cytosol. 3-hydroxyacyl-CoA dehydrogenase (3-oxohexadecanoyl-CoA) (EC 1.1.1.211, 1.1.1.35), no gene assigned.